# Fatty acid metabolism - Ewingella americana
KEGG pathway eame01212
Organism: Ewingella americana (Prokaryotes > Bacteria > Enterobacteria > Ewingella)
Derived from the reference map by orthology, which does not show that the pathway is active here.
Only part of this genome's gene assignments is listed here.
Class: Pathway map

## Fatty acid biosynthesis, elongation (module M00083, complete in this genome)
Step 1: Acetyl-[acyl-carrier protein] + Malonyl-[acyl-carrier protein] => Acetoacetyl-[acp]. Acetyl-[acyl-carrier protein] + Malonyl-[acyl-carrier protein] <=> Acetoacetyl-[acp] + CO2 + Acyl-carrier protein (R04355, EC 2.3.1.179, 2.3.1.41). Catalysed by 3-oxoacyl-[acyl-carrier-protein] synthase I: fabB (GXP68_06475), GXP68_16385; 3-oxoacyl-[acyl-carrier-protein] synthase II: fabF (GXP68_07660), GXP68_11570, GXP68_16370, fabF (GXP68_20905).
Step 2: Acetoacetyl-[acp] => (3R)-3-Hydroxybutanoyl-[acyl-carrier protein]. (3R)-3-Hydroxybutanoyl-[acyl-carrier protein] + NADP+ <=> Acetoacetyl-[acp] + NADPH + H+ (R04533, EC 1.1.1.100). Catalysed by 3-oxoacyl-[acyl-carrier protein] reductase: GXP68_01875, GXP68_01950, GXP68_04200, fabG (GXP68_07650), GXP68_10030, GXP68_11555, fabG (GXP68_16375), GXP68_22470.
Step 3: (3R)-3-Hydroxybutanoyl-[acyl-carrier protein] => But-2-enoyl-[acyl-carrier protein]. (3R)-3-Hydroxybutanoyl-[acyl-carrier protein] <=> But-2-enoyl-[acyl-carrier protein] + H2O (R04428, EC 4.2.1.59). Catalysed by 3-hydroxyacyl-[acyl-carrier protein] dehydratase / trans-2-decenoyl-[acyl-carrier protein] isomerase: fabA (GXP68_13505); 3-hydroxyacyl-[acyl-carrier-protein] dehydratase: fabZ (GXP68_03635).
Step 4: But-2-enoyl-[acyl-carrier protein] => Butyryl-[acp]. Butyryl-[acp] + NAD+ <=> But-2-enoyl-[acyl-carrier protein] + NADH + H+ (R04429, EC 1.3.1.9). Catalysed by enoyl-[acyl-carrier protein] reductase / trans-2-enoyl-CoA reductase (NAD+): GXP68_07370.
Step 5: Butyryl-[acp] + Malonyl-[acyl-carrier protein] => 3-Oxohexanoyl-[acp]. Butyryl-[acp] + Malonyl-[acyl-carrier protein] <=> 3-Oxohexanoyl-[acp] + CO2 + Acyl-carrier protein (R04952, EC 2.3.1.179, 2.3.1.41). Catalysed by 3-oxoacyl-[acyl-carrier-protein] synthase I: fabB, GXP68_16385; 3-oxoacyl-[acyl-carrier-protein] synthase II: fabF, GXP68_11570, GXP68_16370.
Step 6: 3-Oxohexanoyl-[acp] => (3R)-3-Hydroxyhexanoyl-[acyl-carrier protein]. (3R)-3-Hydroxyhexanoyl-[acyl-carrier protein] + NADP+ <=> 3-Oxohexanoyl-[acp] + NADPH + H+ (R04953, EC 1.1.1.100). Catalysed by 3-oxoacyl-[acyl-carrier protein] reductase: GXP68_01875, GXP68_01950, GXP68_04200, fabG, GXP68_10030, GXP68_11555, GXP68_22470.
Step 7: (3R)-3-Hydroxyhexanoyl-[acyl-carrier protein] => trans-Hex-2-enoyl-[acp]. (3R)-3-Hydroxyhexanoyl-[acyl-carrier protein] <=> trans-Hex-2-enoyl-[acp] + H2O (R04954, EC 4.2.1.59). Catalysed by 3-hydroxyacyl-[acyl-carrier protein] dehydratase / trans-2-decenoyl-[acyl-carrier protein] isomerase: fabA; 3-hydroxyacyl-[acyl-carrier-protein] dehydratase: fabZ.
Step 8: trans-Hex-2-enoyl-[acp] => Hexanoyl-[acp]. Hexanoyl-[acp] + NAD+ <=> trans-Hex-2-enoyl-[acp] + NADH + H+ (R04955, EC 1.3.1.9). Catalysed by enoyl-[acyl-carrier protein] reductase / trans-2-enoyl-CoA reductase (NAD+): GXP68_07370.
Step 9: Hexanoyl-[acp] + Malonyl-[acyl-carrier protein] => 3-Oxooctanoyl-[acp]. Hexanoyl-[acp] + Malonyl-[acyl-carrier protein] <=> 3-Oxooctanoyl-[acp] + CO2 + Acyl-carrier protein (R04957, EC 2.3.1.179, 2.3.1.41). Catalysed by 3-oxoacyl-[acyl-carrier-protein] synthase I: fabB, GXP68_16385; 3-oxoacyl-[acyl-carrier-protein] synthase II: fabF, GXP68_11570, GXP68_16370.
Step 10: 3-Oxooctanoyl-[acp] => (3R)-3-Hydroxyoctanoyl-[acyl-carrier protein]. (3R)-3-Hydroxyoctanoyl-[acyl-carrier protein] + NADP+ <=> 3-Oxooctanoyl-[acp] + NADPH + H+ (R04536, EC 1.1.1.100). Catalysed by 3-oxoacyl-[acyl-carrier protein] reductase: GXP68_01875, GXP68_01950, GXP68_04200, fabG, GXP68_10030, GXP68_11555, GXP68_22470.
Step 11: (3R)-3-Hydroxyoctanoyl-[acyl-carrier protein] => trans-Oct-2-enoyl-[acp]. (3R)-3-Hydroxyoctanoyl-[acyl-carrier protein] <=> trans-Oct-2-enoyl-[acp] + H2O (R04537, EC 4.2.1.59). Catalysed by 3-hydroxyacyl-[acyl-carrier protein] dehydratase / trans-2-decenoyl-[acyl-carrier protein] isomerase: fabA; 3-hydroxyacyl-[acyl-carrier-protein] dehydratase: fabZ.
Step 12: trans-Oct-2-enoyl-[acp] => Octanoyl-[acp]. Octanoyl-[acp] + NAD+ <=> trans-Oct-2-enoyl-[acp] + NADH + H+ (R04958, EC 1.3.1.9). Catalysed by enoyl-[acyl-carrier protein] reductase / trans-2-enoyl-CoA reductase (NAD+): GXP68_07370.
Step 13: Octanoyl-[acp] + Malonyl-[acyl-carrier protein] => 3-Oxodecanoyl-[acp]. Octanoyl-[acp] + Malonyl-[acyl-carrier protein] <=> 3-Oxodecanoyl-[acp] + CO2 + Acyl-carrier protein (R04960, EC 2.3.1.179, 2.3.1.41). Catalysed by 3-oxoacyl-[acyl-carrier-protein] synthase I: fabB, GXP68_16385; 3-oxoacyl-[acyl-carrier-protein] synthase II: fabF, GXP68_11570, GXP68_16370.
Step 14: 3-Oxodecanoyl-[acp] => (3R)-3-Hydroxydecanoyl-[acyl-carrier protein]. (3R)-3-Hydroxydecanoyl-[acyl-carrier protein] + NADP+ <=> 3-Oxodecanoyl-[acp] + NADPH (R04534, EC 1.1.1.100). Catalysed by 3-oxoacyl-[acyl-carrier protein] reductase: GXP68_01875, GXP68_01950, GXP68_04200, fabG, GXP68_10030, GXP68_11555, GXP68_22470.
Step 15: (3R)-3-Hydroxydecanoyl-[acyl-carrier protein] => trans-Dec-2-enoyl-[acp]. (3R)-3-Hydroxydecanoyl-[acyl-carrier protein] <=> trans-Dec-2-enoyl-[acp] + H2O (R04535, EC 4.2.1.59). Catalysed by 3-hydroxyacyl-[acyl-carrier protein] dehydratase / trans-2-decenoyl-[acyl-carrier protein] isomerase: fabA; 3-hydroxyacyl-[acyl-carrier-protein] dehydratase: fabZ.
Step 16: trans-Dec-2-enoyl-[acp] => Decanoyl-[acp]. Decanoyl-[acp] + NAD+ <=> trans-Dec-2-enoyl-[acp] + NADH + H+ (R04961, EC 1.3.1.9). Catalysed by enoyl-[acyl-carrier protein] reductase / trans-2-enoyl-CoA reductase (NAD+): GXP68_07370.
Step 17: Decanoyl-[acp] + Malonyl-[acyl-carrier protein] => 3-Oxododecanoyl-[acp]. Decanoyl-[acp] + Malonyl-[acyl-carrier protein] <=> 3-Oxododecanoyl-[acp] + CO2 + Acyl-carrier protein (R04963, EC 2.3.1.179, 2.3.1.41). Catalysed by 3-oxoacyl-[acyl-carrier-protein] synthase I: fabB, GXP68_16385; 3-oxoacyl-[acyl-carrier-protein] synthase II: fabF, GXP68_11570, GXP68_16370.
Step 18: 3-Oxododecanoyl-[acp] => (3R)-3-Hydroxydodecanoyl-[acyl-carrier protein]. (3R)-3-Hydroxydodecanoyl-[acyl-carrier protein] + NADP+ <=> 3-Oxododecanoyl-[acp] + NADPH + H+ (R04964, EC 1.1.1.100). Catalysed by 3-oxoacyl-[acyl-carrier protein] reductase: GXP68_01875, GXP68_01950, GXP68_04200, fabG, GXP68_10030, GXP68_11555, GXP68_22470.
Step 19: (3R)-3-Hydroxydodecanoyl-[acyl-carrier protein] => trans-Dodec-2-enoyl-[acp]. (3R)-3-Hydroxydodecanoyl-[acyl-carrier protein] <=> trans-Dodec-2-enoyl-[acp] + H2O (R04965, EC 4.2.1.59). Catalysed by 3-hydroxyacyl-[acyl-carrier protein] dehydratase / trans-2-decenoyl-[acyl-carrier protein] isomerase: fabA; 3-hydroxyacyl-[acyl-carrier-protein] dehydratase: fabZ.
Step 20: trans-Dodec-2-enoyl-[acp] => Dodecanoyl-[acyl-carrier protein]. Dodecanoyl-[acyl-carrier protein] + NAD+ <=> trans-Dodec-2-enoyl-[acp] + NADH + H+ (R04724, EC 1.3.1.9). Catalysed by enoyl-[acyl-carrier protein] reductase / trans-2-enoyl-CoA reductase (NAD+): GXP68_07370.
Step 21: Dodecanoyl-[acyl-carrier protein] + Malonyl-[acyl-carrier protein] => 3-Oxotetradecanoyl-[acp]. Dodecanoyl-[acyl-carrier protein] + Malonyl-[acyl-carrier protein] <=> 3-Oxotetradecanoyl-[acp] + CO2 + Acyl-carrier protein (R04726, EC 2.3.1.179, 2.3.1.41). Catalysed by 3-oxoacyl-[acyl-carrier-protein] synthase I: fabB, GXP68_16385; 3-oxoacyl-[acyl-carrier-protein] synthase II: fabF, GXP68_11570, GXP68_16370.
Step 22: 3-Oxotetradecanoyl-[acp] => (3R)-3-Hydroxytetradecanoyl-[acyl-carrier protein]. (3R)-3-Hydroxytetradecanoyl-[acyl-carrier protein] + NADP+ <=> 3-Oxotetradecanoyl-[acp] + NADPH + H+ (R04566, EC 1.1.1.100). Catalysed by 3-oxoacyl-[acyl-carrier protein] reductase: GXP68_01875, GXP68_01950, GXP68_04200, fabG, GXP68_10030, GXP68_11555, GXP68_22470.
Step 23: (3R)-3-Hydroxytetradecanoyl-[acyl-carrier protein] => trans-Tetradec-2-enoyl-[acp]. (3R)-3-Hydroxytetradecanoyl-[acyl-carrier protein] <=> trans-Tetradec-2-enoyl-[acp] + H2O (R04568, EC 4.2.1.59). Catalysed by 3-hydroxyacyl-[acyl-carrier protein] dehydratase / trans-2-decenoyl-[acyl-carrier protein] isomerase: fabA; 3-hydroxyacyl-[acyl-carrier-protein] dehydratase: fabZ.
Step 24: trans-Tetradec-2-enoyl-[acp] => Tetradecanoyl-[acp]. Tetradecanoyl-[acp] + NAD+ <=> trans-Tetradec-2-enoyl-[acp] + NADH + H+ (R04966, EC 1.3.1.9). Catalysed by enoyl-[acyl-carrier protein] reductase / trans-2-enoyl-CoA reductase (NAD+): GXP68_07370.
Step 25: Tetradecanoyl-[acp] + Malonyl-[acyl-carrier protein] => 3-Oxohexadecanoyl-[acp]. Tetradecanoyl-[acp] + Malonyl-[acyl-carrier protein] <=> 3-Oxohexadecanoyl-[acp] + CO2 + Acyl-carrier protein (R04968, EC 2.3.1.179, 2.3.1.41). Catalysed by 3-oxoacyl-[acyl-carrier-protein] synthase I: fabB, GXP68_16385; 3-oxoacyl-[acyl-carrier-protein] synthase II: fabF, GXP68_11570, GXP68_16370.
Step 26: 3-Oxohexadecanoyl-[acp] => (3R)-3-Hydroxypalmitoyl-[acyl-carrier protein]. (3R)-3-Hydroxypalmitoyl-[acyl-carrier protein] + NADP+ <=> 3-Oxohexadecanoyl-[acp] + NADPH + H+ (R04543, EC 1.1.1.100). Catalysed by 3-oxoacyl-[acyl-carrier protein] reductase: GXP68_01875, GXP68_01950, GXP68_04200, fabG, GXP68_10030, GXP68_11555, GXP68_22470.
Step 27: (3R)-3-Hydroxypalmitoyl-[acyl-carrier protein] => trans-Hexadec-2-enoyl-[acp]. (3R)-3-Hydroxypalmitoyl-[acyl-carrier protein] <=> trans-Hexadec-2-enoyl-[acp] + H2O (R04544, EC 4.2.1.59). Catalysed by 3-hydroxyacyl-[acyl-carrier protein] dehydratase / trans-2-decenoyl-[acyl-carrier protein] isomerase: fabA; 3-hydroxyacyl-[acyl-carrier-protein] dehydratase: fabZ.
Step 28: trans-Hexadec-2-enoyl-[acp] => Hexadecanoyl-[acp]. Hexadecanoyl-[acp] + NAD+ <=> trans-Hexadec-2-enoyl-[acp] + NADH + H+ (R04969, EC 1.3.1.9). Catalysed by enoyl-[acyl-carrier protein] reductase / trans-2-enoyl-CoA reductase (NAD+): GXP68_07370.

## beta-Oxidation (module M00087, complete in this genome)
Step 1: Palmitoyl-CoA => trans-Hexadec-2-enoyl-CoA. Palmitoyl-CoA + FAD <=> trans-Hexadec-2-enoyl-CoA + FADH2 (R01279, EC 1.3.99.-). Catalysed by acyl-CoA dehydrogenase: GXP68_16145.
Step 2: trans-Hexadec-2-enoyl-CoA <=> (S)-3-Hydroxyhexadecanoyl-CoA. (S)-3-Hydroxyhexadecanoyl-CoA <=> trans-Hexadec-2-enoyl-CoA + H2O (R04738, EC 4.2.1.17). Catalysed by 3-hydroxyacyl-CoA dehydrogenase / enoyl-CoA hydratase / 3-hydroxybutyryl-CoA epimerase: fadJ (GXP68_06425); 3-hydroxyacyl-CoA dehydrogenase / enoyl-CoA hydratase / 3-hydroxybutyryl-CoA epimerase / enoyl-CoA isomerase: fadB (GXP68_19900).
Step 3: (S)-3-Hydroxyhexadecanoyl-CoA <=> 3-Oxopalmitoyl-CoA. (S)-3-Hydroxyhexadecanoyl-CoA + NAD+ <=> 3-Oxopalmitoyl-CoA + NADH + H+ (R04737, EC 1.1.1.35). Catalysed by 3-hydroxyacyl-CoA dehydrogenase / enoyl-CoA hydratase / 3-hydroxybutyryl-CoA epimerase: fadJ; 3-hydroxyacyl-CoA dehydrogenase / enoyl-CoA hydratase / 3-hydroxybutyryl-CoA epimerase / enoyl-CoA isomerase: fadB.
Step 4: 3-Oxopalmitoyl-CoA <=> Tetradecanoyl-CoA + Acetyl-CoA. Tetradecanoyl-CoA + Acetyl-CoA <=> CoA + 3-Oxopalmitoyl-CoA (R03991, EC 2.3.1.16). Catalysed by acetyl-CoA acyltransferase: fadI (GXP68_06420), fadA (GXP68_19905).
Step 5: Tetradecanoyl-CoA => trans-Tetradec-2-enoyl-CoA. Tetradecanoyl-CoA + FAD <=> trans-Tetradec-2-enoyl-CoA + FADH2 (R03990, EC 1.3.99.-). Catalysed by acyl-CoA dehydrogenase: GXP68_16145.
Step 6: trans-Tetradec-2-enoyl-CoA <=> (S)-3-Hydroxytetradecanoyl-CoA. (S)-3-Hydroxytetradecanoyl-CoA <=> trans-Tetradec-2-enoyl-CoA + H2O (R04740, EC 4.2.1.17). Catalysed by 3-hydroxyacyl-CoA dehydrogenase / enoyl-CoA hydratase / 3-hydroxybutyryl-CoA epimerase: fadJ; 3-hydroxyacyl-CoA dehydrogenase / enoyl-CoA hydratase / 3-hydroxybutyryl-CoA epimerase / enoyl-CoA isomerase: fadB.
Step 7: (S)-3-Hydroxytetradecanoyl-CoA <=> 3-Oxotetradecanoyl-CoA. (S)-3-Hydroxytetradecanoyl-CoA + NAD+ <=> 3-Oxotetradecanoyl-CoA + NADH (R04739, EC 1.1.1.35). Catalysed by 3-hydroxyacyl-CoA dehydrogenase / enoyl-CoA hydratase / 3-hydroxybutyryl-CoA epimerase: fadJ; 3-hydroxyacyl-CoA dehydrogenase / enoyl-CoA hydratase / 3-hydroxybutyryl-CoA epimerase / enoyl-CoA isomerase: fadB.
Step 8: 3-Oxotetradecanoyl-CoA <=> Lauroyl-CoA + Acetyl-CoA. Lauroyl-CoA + Acetyl-CoA <=> CoA + 3-Oxotetradecanoyl-CoA (R03858, EC 2.3.1.16). Catalysed by acetyl-CoA acyltransferase: fadI, fadA.
Step 9: Lauroyl-CoA => 2-trans-Dodecenoyl-CoA. Lauroyl-CoA + FAD <=> 2-trans-Dodecenoyl-CoA + FADH2 (R03857, EC 1.3.99.-). Catalysed by acyl-CoA dehydrogenase: GXP68_16145.
Step 10: 2-trans-Dodecenoyl-CoA <=> (S)-3-Hydroxydodecanoyl-CoA. (S)-3-Hydroxydodecanoyl-CoA <=> 2-trans-Dodecenoyl-CoA + H2O (R04170, EC 4.2.1.17). Catalysed by 3-hydroxyacyl-CoA dehydrogenase / enoyl-CoA hydratase / 3-hydroxybutyryl-CoA epimerase: fadJ; 3-hydroxyacyl-CoA dehydrogenase / enoyl-CoA hydratase / 3-hydroxybutyryl-CoA epimerase / enoyl-CoA isomerase: fadB.
Step 11: (S)-3-Hydroxydodecanoyl-CoA <=> 3-Oxododecanoyl-CoA. (S)-3-Hydroxydodecanoyl-CoA + NAD+ <=> 3-Oxododecanoyl-CoA + NADH + H+ (R04741, EC 1.1.1.35). Catalysed by 3-hydroxyacyl-CoA dehydrogenase / enoyl-CoA hydratase / 3-hydroxybutyryl-CoA epimerase: fadJ; 3-hydroxyacyl-CoA dehydrogenase / enoyl-CoA hydratase / 3-hydroxybutyryl-CoA epimerase / enoyl-CoA isomerase: fadB.
Step 12: 3-Oxododecanoyl-CoA <=> Decanoyl-CoA + Acetyl-CoA. Decanoyl-CoA + Acetyl-CoA <=> CoA + 3-Oxododecanoyl-CoA (R04742, EC 2.3.1.16). Catalysed by acetyl-CoA acyltransferase: fadI, fadA.
Step 13: Decanoyl-CoA => trans-Dec-2-enoyl-CoA. Decanoyl-CoA + FAD <=> trans-Dec-2-enoyl-CoA + FADH2 (R04754, EC 1.3.99.-). Catalysed by acyl-CoA dehydrogenase: GXP68_16145.
Step 14: trans-Dec-2-enoyl-CoA <=> (S)-Hydroxydecanoyl-CoA. (S)-Hydroxydecanoyl-CoA <=> trans-Dec-2-enoyl-CoA + H2O (R04744, EC 4.2.1.17). Catalysed by 3-hydroxyacyl-CoA dehydrogenase / enoyl-CoA hydratase / 3-hydroxybutyryl-CoA epimerase: fadJ; 3-hydroxyacyl-CoA dehydrogenase / enoyl-CoA hydratase / 3-hydroxybutyryl-CoA epimerase / enoyl-CoA isomerase: fadB.
Step 15: (S)-Hydroxydecanoyl-CoA <=> 3-Oxodecanoyl-CoA. Reaction R04743.
Step 16: 3-Oxodecanoyl-CoA <=> Octanoyl-CoA + Acetyl-CoA. Octanoyl-CoA + Acetyl-CoA <=> CoA + 3-Oxodecanoyl-CoA (R03778, EC 2.3.1.16). Catalysed by acetyl-CoA acyltransferase: fadI, fadA.
Step 17: Octanoyl-CoA => trans-Oct-2-enoyl-CoA. Octanoyl-CoA + FAD <=> trans-Oct-2-enoyl-CoA + FADH2 (R03777, EC 1.3.99.-). Catalysed by acyl-CoA dehydrogenase: GXP68_16145.
Step 18: trans-Oct-2-enoyl-CoA <=> (S)-3-Hydroxyoctanoyl-CoA. (S)-3-Hydroxyoctanoyl-CoA <=> trans-Oct-2-enoyl-CoA + H2O (R04746, EC 4.2.1.17). Catalysed by 3-hydroxyacyl-CoA dehydrogenase / enoyl-CoA hydratase / 3-hydroxybutyryl-CoA epimerase: fadJ; 3-hydroxyacyl-CoA dehydrogenase / enoyl-CoA hydratase / 3-hydroxybutyryl-CoA epimerase / enoyl-CoA isomerase: fadB.
Step 19: (S)-3-Hydroxyoctanoyl-CoA <=> 3-Oxooctanoyl-CoA. (S)-3-Hydroxyoctanoyl-CoA + NAD+ <=> 3-Oxooctanoyl-CoA + NADH + H+ (R04745, EC 1.1.1.35). Catalysed by 3-hydroxyacyl-CoA dehydrogenase / enoyl-CoA hydratase / 3-hydroxybutyryl-CoA epimerase: fadJ; 3-hydroxyacyl-CoA dehydrogenase / enoyl-CoA hydratase / 3-hydroxybutyryl-CoA epimerase / enoyl-CoA isomerase: fadB.
Step 20: 3-Oxooctanoyl-CoA <=> Hexanoyl-CoA + Acetyl-CoA. Hexanoyl-CoA + Acetyl-CoA <=> CoA + 3-Oxooctanoyl-CoA (R04747, EC 2.3.1.16). Catalysed by acetyl-CoA acyltransferase: fadI, fadA.
Step 21: Hexanoyl-CoA => trans-Hex-2-enoyl-CoA. Hexanoyl-CoA + FAD <=> trans-Hex-2-enoyl-CoA + FADH2 (R04751, EC 1.3.99.-). Catalysed by acyl-CoA dehydrogenase: GXP68_16145.
Step 22: trans-Hex-2-enoyl-CoA <=> (S)-Hydroxyhexanoyl-CoA. (S)-Hydroxyhexanoyl-CoA <=> trans-Hex-2-enoyl-CoA + H2O (R04749, EC 4.2.1.17). Catalysed by 3-hydroxyacyl-CoA dehydrogenase / enoyl-CoA hydratase / 3-hydroxybutyryl-CoA epimerase: fadJ; 3-hydroxyacyl-CoA dehydrogenase / enoyl-CoA hydratase / 3-hydroxybutyryl-CoA epimerase / enoyl-CoA isomerase: fadB.
Step 23: (S)-Hydroxyhexanoyl-CoA <=> 3-Oxohexanoyl-CoA. (S)-Hydroxyhexanoyl-CoA + NAD+ <=> 3-Oxohexanoyl-CoA + NADH + H+ (R04748, EC 1.1.1.35). Catalysed by 3-hydroxyacyl-CoA dehydrogenase / enoyl-CoA hydratase / 3-hydroxybutyryl-CoA epimerase: fadJ; 3-hydroxyacyl-CoA dehydrogenase / enoyl-CoA hydratase / 3-hydroxybutyryl-CoA epimerase / enoyl-CoA isomerase: fadB.
Step 24: 3-Oxohexanoyl-CoA <=> Butanoyl-CoA + Acetyl-CoA. Acetyl-CoA + Butanoyl-CoA <=> CoA + 3-Oxohexanoyl-CoA (R01177, EC 2.3.1.16, 2.3.1.9). Catalysed by acetyl-CoA C-acetyltransferase: GXP68_20060; acetyl-CoA acyltransferase: fadI, fadA.
Step 25: Butanoyl-CoA <=> Crotonoyl-CoA. Butanoyl-CoA + FAD <=> FADH2 + Crotonoyl-CoA (R01175, EC 1.3.99.-). Catalysed by acyl-CoA dehydrogenase: GXP68_16145.
Step 26: Crotonoyl-CoA <=> (S)-3-Hydroxybutanoyl-CoA. (S)-3-Hydroxybutanoyl-CoA <=> Crotonoyl-CoA + H2O (R03026, EC 4.2.1.17). Catalysed by 3-hydroxyacyl-CoA dehydrogenase / enoyl-CoA hydratase / 3-hydroxybutyryl-CoA epimerase: fadJ; 3-hydroxyacyl-CoA dehydrogenase / enoyl-CoA hydratase / 3-hydroxybutyryl-CoA epimerase / enoyl-CoA isomerase: fadB.
Step 27: (S)-3-Hydroxybutanoyl-CoA <=> Acetoacetyl-CoA. (S)-3-Hydroxybutanoyl-CoA + NAD+ <=> Acetoacetyl-CoA + NADH + H+ (R01975, EC 1.1.1.35). Catalysed by 3-hydroxyacyl-CoA dehydrogenase / enoyl-CoA hydratase / 3-hydroxybutyryl-CoA epimerase: fadJ; 3-hydroxyacyl-CoA dehydrogenase / enoyl-CoA hydratase / 3-hydroxybutyryl-CoA epimerase / enoyl-CoA isomerase: fadB.
Step 28: Acetoacetyl-CoA <=> Acetyl-CoA. 2 Acetyl-CoA <=> CoA + Acetoacetyl-CoA (R00238, EC 2.3.1.16, 2.3.1.9). Catalysed by acetyl-CoA C-acetyltransferase: GXP68_20060; acetyl-CoA acyltransferase: fadI, fadA.

## Fatty acid biosynthesis, initiation (module M00082, complete in this genome)
Step 1: Acetyl-CoA => Malonyl-CoA. ATP + Acetyl-CoA + HCO3- <=> ADP + Orthophosphate + Malonyl-CoA (R00742, EC 6.4.1.2). Catalysed by acetyl-CoA carboxylase, biotin carboxylase subunit: accC (GXP68_18790); acetyl-CoA carboxylase carboxyl transferase subunit alpha: accA (GXP68_03660); acetyl-CoA carboxylase carboxyl transferase subunit beta: accD (GXP68_06540); acetyl-CoA carboxylase biotin carboxyl carrier protein: accB (GXP68_18785).
Step 2: Malonyl-CoA => Malonyl-[acyl-carrier protein]. Malonyl-CoA + Acyl-carrier protein <=> CoA + Malonyl-[acyl-carrier protein] (R01626, EC 2.3.1.39). Catalysed by [acyl-carrier-protein] S-malonyltransferase: fabD (GXP68_07645).
Step 3: From the substrate of step 1: Acetyl-CoA => Acetyl-[acyl-carrier protein]. Reaction R01624.
Step 4: Acetyl-[acyl-carrier protein] + Malonyl-[acyl-carrier protein] => Acetoacetyl-[acp]. Reaction R04355 (fabB, GXP68_16385, fabF, GXP68_11570, GXP68_16370), as in step 1 of module M00083.
Alternative to steps 3-4: Acetyl-CoA + Malonyl-[acyl-carrier protein] => Acetoacetyl-[acp]. Acetyl-CoA + Malonyl-[acyl-carrier protein] <=> Acetoacetyl-[acp] + CoA + CO2 (R10707, EC 2.3.1.180). Catalysed by 3-oxoacyl-[acyl-carrier-protein] synthase III: GXP68_07640.

## Further reactions
Hexadecanoic acid => Palmitoyl-CoA. ATP + Hexadecanoic acid + CoA <=> AMP + Palmitoyl-CoA + Diphosphate (R01280, EC 6.2.1.3). Catalysed by long-chain-fatty-acid---CoA ligase: GXP68_17505.
Hexadecanoyl-[acp] => 3-Oxostearoyl-[acp]. Hexadecanoyl-[acp] + Malonyl-[acyl-carrier protein] <=> 3-Oxostearoyl-[acp] + Acyl-carrier protein + CO2 (R07762, EC 2.3.1.179, 2.3.1.41). Catalysed by 3-oxoacyl-[acyl-carrier-protein] synthase I: fabB, GXP68_16385; 3-oxoacyl-[acyl-carrier-protein] synthase II: fabF, GXP68_11570, GXP68_16370.
3-Oxostearoyl-[acp] => (3R)-3-Hydroxyoctadecanoyl-[acyl-carrier protein]. 3-Oxostearoyl-[acp] + NADPH + H+ <=> (3R)-3-Hydroxyoctadecanoyl-[acyl-carrier protein] + NADP+ (R07763, EC 1.1.1.100). Catalysed by 3-oxoacyl-[acyl-carrier protein] reductase: GXP68_01875, GXP68_01950, GXP68_04200, fabG, GXP68_10030, GXP68_11555, GXP68_22470.
(3R)-3-Hydroxyoctadecanoyl-[acyl-carrier protein] => (2E)-Octadecenoyl-[acp]. (3R)-3-Hydroxyoctadecanoyl-[acyl-carrier protein] <=> (2E)-Octadecenoyl-[acp] + H2O (R07764, EC 2.3.1.-, 4.2.1.-). Catalysed by 3-hydroxyacyl-[acyl-carrier-protein] dehydratase: fabZ.

## Modules complete in this genome
beta-Oxidation, acyl-CoA synthesis (M00086)
Fatty acid biosynthesis, initiation (M00082)
Fatty acid biosynthesis, elongation (M00083)
beta-Oxidation (M00087)
